# Lysine biosynthesis - Corynebacterium glutamicum AR1
KEGG pathway cgq00300
Organism: Corynebacterium glutamicum AR1 (Prokaryotes > Bacteria > Actinomycetota > Corynebacterium)
Projected from a reference pathway through KEGG orthologs, so not all of it need apply to this organism.
Only part of this genome's gene assignments is listed here.
Class: Metabolism > Amino acid metabolism

[Lysine biosynthesis, succinyl-DAP pathway, aspartate => lysine (module M00016, complete in this genome)]
1. L-Aspartate => 4-Phospho-L-aspartate. ATP + L-Aspartate <=> ADP + 4-Phospho-L-aspartate (R00480, EC 2.7.2.4). Catalysed by aspartate kinase: CGLAR1_01555.
2. 4-Phospho-L-aspartate => L-Aspartate 4-semialdehyde. L-Aspartate 4-semialdehyde + Orthophosphate + NADP+ <=> 4-Phospho-L-aspartate + NADPH + H+ (R02291, EC 1.2.1.11). Catalysed by aspartate-semialdehyde dehydrogenase: CGLAR1_01560.
3. L-Aspartate 4-semialdehyde => (2S,4S)-4-Hydroxy-2,3,4,5-tetrahydrodipicolinate. L-Aspartate 4-semialdehyde + Pyruvate <=> (2S,4S)-4-Hydroxy-2,3,4,5-tetrahydrodipicolinate + H2O (R10147, EC 4.3.3.7). Catalysed by 4-hydroxy-tetrahydrodipicolinate synthase: CGLAR1_09145, CGLAR1_12705.
4. (2S,4S)-4-Hydroxy-2,3,4,5-tetrahydrodipicolinate => 2,3,4,5-Tetrahydrodipicolinate. 2,3,4,5-Tetrahydrodipicolinate + NAD+ + H2O <=> (2S,4S)-4-Hydroxy-2,3,4,5-tetrahydrodipicolinate + NADH + H+ (R04198, EC 1.17.1.8). Catalysed by 4-hydroxy-tetrahydrodipicolinate reductase: CGLAR1_09155. Alternatively: 2,3,4,5-Tetrahydrodipicolinate + NADP+ + H2O <=> (2S,4S)-4-Hydroxy-2,3,4,5-tetrahydrodipicolinate + NADPH + H+ (R04199, EC 1.17.1.8). Catalysed by 4-hydroxy-tetrahydrodipicolinate reductase: CGLAR1_09155.
5. 2,3,4,5-Tetrahydrodipicolinate => N-Succinyl-2-L-amino-6-oxoheptanedioate. Succinyl-CoA + 2,3,4,5-Tetrahydrodipicolinate + H2O <=> CoA + N-Succinyl-2-L-amino-6-oxoheptanedioate (R04365, EC 2.3.1.117). Catalysed by 2,3,4,5-tetrahydropyridine-2,6-dicarboxylate N-succinyltransferase: CGLAR1_05895, CGLAR1_05905.
6. N-Succinyl-2-L-amino-6-oxoheptanedioate <=> N-Succinyl-LL-2,6-diaminoheptanedioate. N-Succinyl-LL-2,6-diaminoheptanedioate + 2-Oxoglutarate <=> N-Succinyl-2-L-amino-6-oxoheptanedioate + L-Glutamate (R04475, EC 2.6.1.17). Catalysed by acetylornithine/N-succinyldiaminopimelate aminotransferase: argD (CGLAR1_07375); N-succinyldiaminopimelate aminotransferase: CGLAR1_04485.
7. N-Succinyl-LL-2,6-diaminoheptanedioate => LL-2,6-Diaminoheptanedioate. N-Succinyl-LL-2,6-diaminoheptanedioate + H2O <=> Succinate + LL-2,6-Diaminoheptanedioate (R02734, EC 3.5.1.18). Catalysed by succinyl-diaminopimelate desuccinylase: CGLAR1_05910.
8. LL-2,6-Diaminoheptanedioate <=> meso-2,6-Diaminoheptanedioate (R02735, EC 5.1.1.7). Catalysed by diaminopimelate epimerase: CGLAR1_09010.
9. meso-2,6-Diaminoheptanedioate => L-Lysine. meso-2,6-Diaminoheptanedioate <=> L-Lysine + CO2 (R00451, EC 4.1.1.20). Catalysed by diaminopimelate decarboxylase: CGLAR1_06265.

[Further reactions]
L-2-Amino-6-oxoheptanedioate <=> meso-2,6-Diaminoheptanedioate. meso-2,6-Diaminoheptanedioate + NADP+ + H2O <=> L-2-Amino-6-oxoheptanedioate + Ammonia + NADPH + H+ (R02755, EC 1.4.1.16). Catalysed by diaminopimelate dehydrogenase: CGLAR1_12505.
meso-2,6-Diaminoheptanedioate => UDP-N-acetylmuramoyl-L-alanyl-gamma-D-glutamyl-meso-2,6-diaminopimelate. ATP + UDP-N-acetylmuramoyl-L-alanyl-D-glutamate + meso-2,6-Diaminoheptanedioate <=> ADP + Orthophosphate + UDP-N-acetylmuramoyl-L-alanyl-gamma-D-glutamyl-meso-2,6-diaminopimelate (R02788, EC 6.3.2.13). Catalysed by UDP-N-acetylmuramoyl-L-alanyl-D-glutamate--2,6-diaminopimelate ligase: CGLAR1_10115.
UDP-N-acetylmuramoyl-L-alanyl-gamma-D-glutamyl-meso-2,6-diaminopimelate => UDP-N-acetylmuramoyl-L-alanyl-D-glutamyl-6-carboxy-L-lysyl-D-alanyl-D-alanine. ATP + UDP-N-acetylmuramoyl-L-alanyl-gamma-D-glutamyl-meso-2,6-diaminopimelate + D-Alanyl-D-alanine <=> ADP + Orthophosphate + UDP-N-acetylmuramoyl-L-alanyl-D-glutamyl-6-carboxy-L-lysyl-D-alanyl-D-alanine (R04617, EC 6.3.2.10). Catalysed by UDP-N-acetylmuramoyl-tripeptide--D-alanyl-D-alanine ligase: CGLAR1_10110.
L-Homoserine <=> L-Aspartate 4-semialdehyde. L-Homoserine + NAD+ <=> L-Aspartate 4-semialdehyde + NADH + H+ (R01773, EC 1.1.1.3). Catalysed by homoserine dehydrogenase: CGLAR1_06290.
L-Homoserine <=> L-Aspartate 4-semialdehyde. L-Homoserine + NADP+ <=> L-Aspartate 4-semialdehyde + NADPH + H+ (R01775, EC 1.1.1.3). Catalysed by homoserine dehydrogenase: CGLAR1_06290.

[Modules complete in this genome]
Lysine biosynthesis, DAP dehydrogenase pathway, aspartate => lysine (M00526)
Lysine biosynthesis, succinyl-DAP pathway, aspartate => lysine (M00016)
